One subsystem of phaeogem Ectocarpus sp2 MALE, a genome-scale metabolic model of Ectocarpus: 4 reactions and 5 genes.

- NADPH + H2O => (R)-NADPHX in the cytosol. RXN-20456, no gene assigned.
- (R)-NADPHX => (S)-NADPHX in the cytosol. (6R)-6beta-hydroxy-1,4,5,6-tetrahydronicotinamide-adenine-dinucleotide-phosphate 6-epimerase, encoded by (Ecto_sp2_M_contig4573_10754_1 and Ecto_sp2_M_contig7550_14572_1) or (Ecto_sp2_M_contig9443_16356_1) or (Ecto_sp2_M_contig1857_4964_1) or (Ecto_sp2_M_contig4573_10754_1) or (Ecto_sp2_M_contig7550_14572_1).
- ATP + (S)-NADPHX => NADPH + ADP + phosphate + H+ in the cytosol. (6S)-6beta-hydroxy-1,4,5,6-tetrahydronicotinamide-adenine-dinucleotide-phosphate hydro-lyase (ATP-hydrolysing; NADPH-forming), encoded by Ecto_sp2_M_contig4958_11332_1.
- NADPH + H2O => (S)-NADPHX in the cytosol. RXN-20457, no gene assigned.

Subsystem: NADPH repair (eukaryotes)